Cardiolipin Biosynthesis CL(i-12:0/i-21:0/i-17:0/a-17:0)[rac] (SMP0581460)

Organism: Bos taurus
Category: Metabolite Pathway / Metabolic
Propagated by homology from SMP0484661

Summary
Cardiolipin (CL) is an important component of the inner mitochondrial membrane where it constitutes about 20% of the total lipid composition. It is essential for the optimal function of numerous enzymes that are involved in mitochondrial energy metabolism (Wikipedia). Cardiolipin biosynthesis occurs mainly in the mitochondria, but there also exists an alternative synthesis route for CDP-diacylglycerol that takes place in the endoplasmic reticulum. This second route may supplement this pathway. All membrane-localized enzymes are coloured dark green in the image. First, dihydroxyacetone phosphate (or glycerone phosphate) from glycolysis is used by the cytosolic enzyme glycerol-3-phosphate dehydrogenase [NAD(+)] to synthesize sn-glycerol 3-phosphate. Second, the mitochondrial outer membrane enzyme glycerol-3-phosphate acyltransferase esterifies an acyl-group to the sn-1 position of sn-glycerol 3-phosphate to form 1-acyl-sn-glycerol 3-phosphate (lysophosphatidic acid or LPA). Third, the enzyme 1-acyl-sn-glycerol-3-phosphate acyltransferase converts LPA into phosphatidic acid (PA or 1,2-diacyl-sn-glycerol 3-phosphate) by esterifying an acyl-group to the sn-2 position of the glycerol backbone. PA is then transferred to the inner mitochondrial membrane to continue cardiolipin synthesis. Fourth, magnesium-dependent phosphatidate cytidylyltransferase catalyzes the conversion of PA into CDP-diacylglycerol. Fifth, CDP-diacylglycerol--glycerol-3-phosphate 3-phosphatidyltransferase synthesizes phosphatidylglycerophosphate (PGP). Sixth, phosphatidylglycerophosphatase and protein-tyrosine phosphatase dephosphorylates PGP to form phosphatidylglycerol (PG). Last, cardiolipin synthase catalyzes the synthesis of cardiolipin by transferring a phosphatidyl group from a second CDP-diacylglycerol to PG. It requires a divalent metal cation cofactor.

Reactions among these elements
1. Dihydroxyacetone phosphate + NADH => Glycerol 3-phosphate + NAD; catalysed by Glycerol-3-phosphate dehydrogenase [NAD(+)], cytoplasmic (GPD1)
2. Isododecanoyl-CoA + Glycerol 3-phosphate => Coenzyme A + LysoPA(i-12:0/0:0); catalysed by Glycerol-3-phosphate acyltransferase
3. LysoPA(i-12:0/0:0) + Isoheneicosanoyl-CoA => PA(i-12:0/i-21:0) + Coenzyme A; catalysed by 1-Acyl-sn-glycerol-3-phosphate acyltransferase epsilon
4. Cytidine triphosphate + PA(i-12:0/i-21:0) => Pyrophosphate + CDP-DG(i-12:0/i-21:0); catalysed by Phosphatidate cytidylyltransferase 2
5. CDP-DG(i-12:0/i-21:0) + Glycerol 3-phosphate => PGP(i-12:0/i-21:0) + Cytidine monophosphate; catalysed by CDP-diacylglycerol--glycerol-3-phosphate 3-phosphatidyltransferase, mitochondrial

Proteins
Glycerol-3-phosphate dehydrogenase [NAD(+)], cytoplasmic (GPD1, Q5EA88); Glycerol-3-phosphate dehydrogenase [NAD(+)], cytoplasmic (GPD1, Q2HJE6); Phosphatidate cytidylyltransferase 2 (CDS2, A0JNC1); CDP-diacylglycerol--glycerol-3-phosphate 3-phosphatidyltransferase, mitochondrial (PGS1, Q2KJ28); Glycerol-3-phosphate acyltransferase; 1-Acyl-sn-glycerol-3-phosphate acyltransferase epsilon; Phosphatidylglycerophosphatase and protein-tyrosine phosphatase 1; Cardiolipin synthase

Genes in the diagram
GPAM, AGPAT4, PTPMT1, CRLS1

Metabolites
CDP-DG(i-12:0/i-21:0); CDP-DG(i-17:0/a-17:0); Coenzyme A; Cytidine monophosphate; Cytidine triphosphate; Dihydroxyacetone phosphate; Glycerol 3-phosphate; Hydrogen Ion; Isododecanoyl-CoA; Isoheneicosanoyl-CoA; LysoPA(i-12:0/0:0); NAD; NADH; PA(i-12:0/i-21:0); PG(16:0/16:0); PGP(i-12:0/i-21:0); Phosphate; Pyrophosphate; Water

References
PMID 16305752, PMID 16276094, PMID 19393038